L-tryptophan degradation VI (via tryptamine) in an organism or community that the file does not name
Subsystem of L_lactis_3A (DriesClose/Validation-PaRMMoSaHN), a genome-scale metabolic model of an organism or community that the file does not name. It holds 18 reactions and 1 gene.

1. Tryptamine:oxygen oxidoreductase(deaminating)(flavin-containing), EC 1.4.3.4, 1.4.3.9
   H2O + O2 + Tryptamine -> NH3 + H2O2 + Indoleacetaldehyde  (cytosol)
   Genes: EABAIN_01290
   KEGG R02173; MetaNetX MNXR104952

2. Tyramine:oxygen oxidoreductase(deaminating)(flavin-containing), EC 1.4.3.4, 1.4.3.9
   H2O + O2 + Tyramine -> NH3 + H2O2 + 4-Hydroxyphenylacetaldehyde  (cytosol)
   Genes: EABAIN_01290
   KEGG R02382; MetaNetX MNXR104996

3. Aminoacetone:oxygen oxidoreductase(deaminating)(flavin-containing), EC 1.4.3.4, 1.4.3.9
   H2O + O2 + Aminoacetone -> NH3 + H2O2 + 2-Oxopropanal  (cytosol)
   Genes: EABAIN_01290
   KEGG R02529; MetaNetX MNXR95149

4. 4-[(1R)-2-Amino-1-hydroxyethyl]-1,2-benzenediol:oxygen oxidoreductase(deaminating)(flavin-containing), EC 1.4.3.4, 1.4.3.9
   H2O + O2 + Arterenol -> NH3 + H2O2 + 3,4-Dihydroxymandelaldehyde  (cytosol)
   Genes: EABAIN_01290
   KEGG R02532; MetaNetX MNXR94988

5. Phenethylamine:oxygen oxidoreductase (deaminating), EC 1.4.3.4, 1.4.3.9
   H2O + O2 + Phenethylamine -> NH3 + H2O2 + alpha-Tolualdehyde  (cytosol)
   Genes: EABAIN_01290
   KEGG R02613; MetaNetX MNXR102461

6. 5-Hydroxytryptamine:oxygen oxidoreductase(deaminating)(flavin-containing), EC 1.4.3.4, 1.4.3.9
   H2O + O2 + Serotonin -> NH3 + H2O2 + 5-Hydroxyindoleacetaldehyde  (cytosol)
   Genes: EABAIN_01290
   KEGG R02908; MetaNetX MNXR95082

7. 4-[(1R)-1-Hydroxy-2-(methylamino)ethyl]-1,2-benzenediol:oxygen oxidoreductase(deaminating)(flavin-containing), EC 1.4.3.4, 1.4.3.9
   H2O + O2 + L-Adrenaline -> H2O2 + Methanamine + 3,4-Dihydroxymandelaldehyde  (cytosol)
   Genes: EABAIN_01290
   KEGG R02919; MetaNetX MNXR107825

8. N-Acetylputrescine:oxygen oxidoreductase(deaminating)(flavin-containing), EC 1.4.3.4, 1.4.3.9
   H2O + O2 + N-Acetylputrescine -> NH3 + H2O2 + N4-Acetylaminobutanal  (cytosol)
   Genes: EABAIN_01290
   KEGG R04025; MetaNetX MNXR95900

9. 4-(2-Aminoethyl)-1,2-benzenediol:oxygen oxidoreductase(deaminating)(flavin-containing), EC 1.4.3.4, 1.4.3.9
   H2O + O2 + Dopamine -> NH3 + H2O2 + Protocatechuatealdehyde  (cytosol)
   Genes: EABAIN_01290
   KEGG R04300; MetaNetX MNXR94989

10. N-Methylhistamine:oxygen oxidoreductase (deaminating) (copper-containing), EC 1.4.3.4, 1.4.3.9
   H2O + O2 + 3-Methylhistamine -> NH3 + H2O2 + Methylimidazoleacetaldehyde  (cytosol)
   Genes: EABAIN_01290
   KEGG R04674; MetaNetX MNXR109037

11. 3-Methoxytyramine:oxygen oxidoreductase (deaminating) (copper-containing), EC 1.4.3.4, 1.4.3.9
   H2O + O2 + 3-Methoxytyramine -> NH3 + H2O2 + 3-Methoxy-4-hydroxyphenylacetaldehyde  (cytosol)
   Genes: EABAIN_01290
   KEGG R04890; MetaNetX MNXR94931

12. L-Normetanephrine:oxygen oxidoreductase (deaminating) (copper-containing), EC 1.4.3.4, 1.4.3.9
   H2O + O2 + L-Normetanephrine -> NH3 + H2O2 + 3-Methoxy-4-hydroxyphenylglycolaldehyde  (cytosol)
   Genes: EABAIN_01290
   KEGG R04893; MetaNetX MNXR109198

13. L-Metanephrine:oxygen oxidoreductase (deaminating) (flavin-containing), EC 1.4.3.4, 1.4.3.9
   H2O + O2 + L-Metanephrine -> H2O2 + Methanamine + 3-Methoxy-4-hydroxyphenylglycolaldehyde  (cytosol)
   Genes: EABAIN_01290
   KEGG R04894; MetaNetX MNXR109199

14. 3-Hydroxykynurenamine:oxygen oxidoreductase(deaminating)(flavin-containing), EC 1.4.3.4, 1.4.3.9
   O2 + 3-Hydroxykynurenamine -> NH3 + H2O2 + Quinoline-4,8-diol  (cytosol)
   Genes: EABAIN_01290
   KEGG R04907; MetaNetX MNXR94907

15. 5-Hydroxykynurenamine:oxygen oxidoreductase(deaminating)(flavin-containing), EC 1.4.3.4, 1.4.3.9
   O2 + 5-Hydroxykynurenamine -> NH3 + H2O2 + Quinoline-4,6-diol  (cytosol)
   Genes: EABAIN_01290

16. didemethylcitalopram:oxygen oxidoreductase(deaminating)(flavin-containing), EC 1.4.3.4, 1.4.3.9
   H2O + O2 + Didemethylcitalopram -> NH3 + H2O2 + Citalopram aldehyde  (cytosol)
   Genes: EABAIN_01290
   KEGG R08348; MetaNetX MNXR97217

17. Citalopram:oxygen oxidoreductase(deaminating)(flavin-containing), EC 1.4.3.4, 1.4.3.9
   H2O + O2 + Citalopram -> H2O2 + Citalopram aldehyde + (CH3)2NH  (cytosol)
   Genes: EABAIN_01290
   KEGG R08346; MetaNetX MNXR111897

18. Demethylcitalopram:oxygen oxidoreductase(deaminating)(flavin-containing), EC 1.4.3.4, 1.4.3.9
   H2O + O2 + Demethylcitalopram -> H2O2 + Methanamine + Citalopram aldehyde  (cytosol)
   Genes: EABAIN_01290
   KEGG R08347; MetaNetX MNXR111898